SRR9206028.asm1 (Gibbons-Lab/2021_microbiome_course_data): Sulfur metabolism
Organism: an organism or community that the file does not name
4 reactions and 3 genes.
The model file names no subsystems; reactions are grouped by the subsystem or pathway that their identifiers have in BiGG, VMH, KEGG or MetaCyc, so a group may be only a fragment of its pathway.

- Adenosine 5'-phosphosulfate + Reduced thioredoxin -> AMP + 2 H+ + Sulfite + Oxidized thioredoxin in the cytosol. Adenosine 5'-phosphosulfate reductase; (EC 1.8.4.10), encoded by k141_110_120 or k141_60_47.
- Reduced FMN + O2 + Taurine -> Aminoacetaldehyde + FMN C17H19N4O9P + H2O + H+ + Sulfite in the cytosol. FMNH2 dependent monooxygenase, no gene assigned.
- Methanethiol + 3 H2O + 3 Nicotinamide adenine dinucleotide phosphate <-> 4 H+ + Methanesulfonate + 3 Nicotinamide adenine dinucleotide phosphate - reduced in the cytosol. Metanesulfonate reductase  NADPH2 (EC 1.8.2.2), no gene assigned.
- 2 H+ [periplasm] + 3 Menaquinol 8 [cytosol] + Sulfite [periplasm] -> 3 H2O [periplasm] + Hydrogen sulfide [periplasm] + 3 Menaquinone 8 [cytosol]. Sulfite reductase (menaquinol) periplasmic, encoded by k141_47_65.